P2_C2 (Mvgnu/glyclact): Transport, Inner Membrane (part 1 of 2)
Organism: an organism or community that the file does not name
215 reactions and 132 genes.
The model file names no subsystems; reactions are grouped by the subsystem or pathway that their identifiers have in BiGG, VMH, KEGG or MetaCyc, so a group may be only a fragment of its pathway.

- 1,2-Diacyl-sn-glycerol (didodecanoyl, n-C12:0) [periplasm] → 1,2-Diacyl-sn-glycerol (didodecanoyl, n-C12:0) [cytosol]. 1,2 diacylglycerol transport via flipping (periplasm to cytoplasm, n-C12:0), no gene assigned. MetaNetX MNXR94675.
- 1,2-Diacyl-sn-glycerol (ditetradecanoyl, n-C14:0) [periplasm] → 1,2-Diacyl-sn-glycerol (ditetradecanoyl, n-C14:0) [cytosol]. 1,2 diacylglycerol transport via flipping (periplasm to cytoplasm, n-C14:0), no gene assigned. MetaNetX MNXR94676.
- 1,2-Diacyl-sn-glycerol (ditetradec-7-enoyl, n-C14:1) [periplasm] → 1,2-Diacyl-sn-glycerol (ditetradec-7-enoyl, n-C14:1) [cytosol]. 1,2 diacylglycerol transport via flipping (periplasm to cytoplasm, n-C14:1), no gene assigned. MetaNetX MNXR94677.
- 1,2-Diacyl-sn-glycerol (dihexadecanoyl, n-C16:0) [periplasm] → 1,2-Diacyl-sn-glycerol (dihexadecanoyl, n-C16:0) [cytosol]. 1,2 diacylglycerol transport via flipping (periplasm to cytoplasm, n-C16:0), no gene assigned. MetaNetX MNXR94678.
- 1,2-Diacyl-sn-glycerol (dihexadec-9-enoyl, n-C16:1) [periplasm] → 1,2-Diacyl-sn-glycerol (dihexadec-9-enoyl, n-C16:1) [cytosol]. 1,2 diacylglycerol transport via flipping (periplasm to cytoplasm, n-C16:1), no gene assigned. MetaNetX MNXR94679.
- 1,2-Diacyl-sn-glycerol (dioctadecanoyl, n-C18:0) [periplasm] → 1,2-Diacyl-sn-glycerol (dioctadecanoyl, n-C18:0) [cytosol]. 1,2 diacylglycerol transport via flipping (periplasm to cytoplasm, n-C18:0), no gene assigned. MetaNetX MNXR94680.
- 1,2-Diacyl-sn-glycerol (dioctadec-11-enoyl, n-C18:1) [periplasm] → 1,2-Diacyl-sn-glycerol (dioctadec-11-enoyl, n-C18:1) [cytosol]. 1,2 diacylglycerol transport via flipping (periplasm to cytoplasm, n-C18:1), no gene assigned. MetaNetX MNXR94681.
- 2,5-diketo-D-gluconate [periplasm] + H+ [periplasm] → 2,5-diketo-D-gluconate [cytosol] + H+ [cytosol]. 2 5 diketo D gluconate transport via proton symport  reversible  periplasm, no gene assigned.
- 2-tetradec-7-enoyl-sn-glycerol 3-phosphate [periplasm] → 2-tetradec-7-enoyl-sn-glycerol 3-phosphate [cytosol]. 2-Acyl-sn-glycero-3-phosphatidate (n-C14:1) transporter via facilitated diffusion (periplasm), no gene assigned. MetaNetX MNXR94745.
- 2-hexadec-9-enoyl-sn-glycerol 3-phosphate [periplasm] → 2-hexadec-9-enoyl-sn-glycerol 3-phosphate [cytosol]. 2-Acyl-sn-glycero-3-phosphatidate (n-C16:1) transporter via facilitated diffusion (periplasm), no gene assigned. MetaNetX MNXR94747.
- 2-Acyl-sn-glycero-3-phosphoethanolamine (n-C12:0) [periplasm] → 2-Acyl-sn-glycero-3-phosphoethanolamine (n-C12:0) [cytosol]. 2-Acyl-sn-glycero-3-phosphoethanolamine (n-C12:0) transporter via facilitated diffusion (periplasm), no gene assigned. MetaNetX MNXR94750.
- 2-Acyl-sn-glycero-3-phosphoethanolamine (n-C14:1) [periplasm] → 2-Acyl-sn-glycero-3-phosphoethanolamine (n-C14:1) [cytosol]. 2-Acyl-sn-glycero-3-phosphoethanolamine (n-C14:1) transporter via facilitated diffusion (periplasm), no gene assigned. MetaNetX MNXR94752.
- 2-Acyl-sn-glycero-3-phosphoethanolamine (n-C16:1) [periplasm] → 2-Acyl-sn-glycero-3-phosphoethanolamine (n-C16:1) [cytosol]. 2-Acyl-sn-glycero-3-phosphoethanolamine (n-C16:1) transporter via facilitated diffusion (periplasm), no gene assigned. MetaNetX MNXR94754.
- 2-Acyl-sn-glycero-3-phosphoglycerol (n-C12:0) [periplasm] → 2-Acyl-sn-glycero-3-phosphoglycerol (n-C12:0) [cytosol]. 2-Acyl-sn-glycero-3-phosphoglycerol (n-C12:0) transporter via facilitated diffusion (periplasm), no gene assigned. MetaNetX MNXR94764.
- 2-Acyl-sn-glycero-3-phosphoglycerol (n-C14:0) [periplasm] → 2-Acyl-sn-glycero-3-phosphoglycerol (n-C14:0) [cytosol]. 2-Acyl-sn-glycero-3-phosphoglycerol (n-C14:0) transporter via facilitated diffusion (periplasm), no gene assigned. MetaNetX MNXR94765.
- 2-Acyl-sn-glycero-3-phosphoglycerol (n-C14:1) [periplasm] → 2-Acyl-sn-glycero-3-phosphoglycerol (n-C14:1) [cytosol]. 2-Acyl-sn-glycero-3-phosphoglycerol (n-C14:1) transporter via facilitated diffusion (periplasm), no gene assigned. MetaNetX MNXR94766.
- 2-Acyl-sn-glycero-3-phosphoglycerol (n-C16:1) [periplasm] → 2-Acyl-sn-glycero-3-phosphoglycerol (n-C16:1) [cytosol]. 2-Acyl-sn-glycero-3-phosphoglycerol (n-C16:1) transporter via facilitated diffusion (periplasm), no gene assigned. MetaNetX MNXR94768.
- 2-Acyl-sn-glycero-3-phosphoglycerol (n-C18:0) [periplasm] → 2-Acyl-sn-glycero-3-phosphoglycerol (n-C18:0) [cytosol]. 2-Acyl-sn-glycero-3-phosphoglycerol (n-C18:0) transporter via facilitated diffusion (periplasm), no gene assigned. MetaNetX MNXR94769.
- 2-Acyl-sn-glycero-3-phosphoglycerol (n-C18:1) [periplasm] → 2-Acyl-sn-glycero-3-phosphoglycerol (n-C18:1) [cytosol]. 2-Acyl-sn-glycero-3-phosphoglycerol (n-C18:1) transporter via facilitated diffusion (periplasm), no gene assigned. MetaNetX MNXR94770.
- 2-Dehydro-D-gluconate [periplasm] + H+ [periplasm] → 2-Dehydro-D-gluconate [cytosol] + H+ [cytosol]. 2 ketogluconate transporter, no gene assigned. MetaNetX MNXR94790.
- 2-Oxobutanoate [periplasm] + H+ [periplasm] → 2-Oxobutanoate [cytosol] + H+ [cytosol]. 2-oxobutanoate transport out via proton symport (periplasm), no gene assigned. MetaNetX MNXR94813.
- 4-aminobenzoyl-glutamate [periplasm] + H+ [periplasm] → 4-aminobenzoyl-glutamate [cytosol] + H+ [cytosol]. P-aminobenzoyl glutamate:H+ symporter, encoded by IIHBOHIA_01684.
- 4 Hydroxyphenylacetic acid C8H8O3 [periplasm] + H+ [periplasm] → 4 Hydroxyphenylacetic acid C8H8O3 [cytosol] + H+ [cytosol]. 4 hydroxyphenylacetate transport in via proton symport periplasm, no gene assigned. MetaNetX MNXR137948.
- 4 Oxopentanoate [periplasm] + Sodium [periplasm] → 4 Oxopentanoate [cytosol] + Sodium [cytosol]. 4 Oxopentanoate transport via Na symport, no gene assigned.
- N-Acetyl-D-glucosamine [periplasm] + Phosphoenolpyruvate [cytosol] → N-Acetyl-D-glucosamine 6-phosphate [cytosol] + Pyruvate [cytosol]. N-Acetyl-D-glucosamine transport via PEP:Pyr PTS  (periplasm), encoded by (IIHBOHIA_00238 and IIHBOHIA_00241) or (IIHBOHIA_00241 and IIHBOHIA_02899) or (IIHBOHIA_00241 and IIHBOHIA_02899 and IIHBOHIA_02900). MetaNetX MNXR95253.
- N-Acetyl-D-mannosamine [periplasm] + Phosphoenolpyruvate [cytosol] → N-Acetyl-D-mannosamine 6-phosphate [cytosol] + Pyruvate [cytosol]. N-acetyl-D-mannosamine transport via PTS  (periplasm), encoded by IIHBOHIA_00241. MetaNetX MNXR95275.
- Acetate [periplasm] + H+ [periplasm] → Acetate [cytosol] + H+ [cytosol]. Acetate reversible transport via proton symport (periplasm), no gene assigned. MetaNetX MNXR95429.
- Adenine [periplasm] + H+ [periplasm] → Adenine [cytosol] + H+ [cytosol]. Adenine transport via proton symport (reversible) (periplasm), encoded by IIHBOHIA_00605. Rhea 28719, 28720; MetaNetX MNXR95446.
- 2-Aminoethylphosphonate [periplasm] + ATP [cytosol] + H2O [cytosol] → 2-Aminoethylphosphonate [cytosol] + ADP [cytosol] + H+ [cytosol] + Phosphate [cytosol]. AEP transport via ABC system periplasm, encoded by IIHBOHIA_00293 or IIHBOHIA_02788 or (IIHBOHIA_00211 and IIHBOHIA_00212). Rhea 32775, 32776; MetaNetX MNXR95498.
- D-Alanyl-D-alanine [periplasm] + ATP [cytosol] + H2O [cytosol] → ADP [cytosol] + D-Alanyl-D-alanine [cytosol] + H+ [cytosol] + Phosphate [cytosol]. D-alanyl-D-alanine (DalaDala) transport via ABC system (periplasm), encoded by (IIHBOHIA_00137 and IIHBOHIA_00722 and IIHBOHIA_01226 and IIHBOHIA_01284) or (IIHBOHIA_00137 and IIHBOHIA_00722 and IIHBOHIA_01226 and IIHBOHIA_01286) or (IIHBOHIA_00138 and IIHBOHIA_00719 and IIHBOHIA_01946 and IIHBOHIA_01949) or (IIHBOHIA_00138 and IIHBOHIA_01226 and IIHBOHIA_01285 and IIHBOHIA_01949) or (IIHBOHIA_00137 and IIHBOHIA_00722 and IIHBOHIA_01226 and IIHBOHIA_01284 and IIHBOHIA_01286) or (IIHBOHIA_00138 and IIHBOHIA_00139 and IIHBOHIA_00719 and IIHBOHIA_01946 and IIHBOHIA_01949). MetaNetX MNXR95677.
- L-Alanine [periplasm] + ATP [cytosol] + H2O [cytosol] → ADP [cytosol] + L-Alanine [cytosol] + H+ [cytosol] + Phosphate [cytosol]. L-alanine transport via ABC system (periplasm), encoded by IIHBOHIA_02132 or (IIHBOHIA_02130 and IIHBOHIA_02132) or (IIHBOHIA_02130 and IIHBOHIA_02132 and IIHBOHIA_02133) or (IIHBOHIA_00750 and IIHBOHIA_02129 and IIHBOHIA_02130 and IIHBOHIA_02131). MetaNetX MNXR95703.
- D-Allose [periplasm] + ATP [cytosol] + H2O [cytosol] → ADP [cytosol] + D-Allose [cytosol] + H+ [cytosol] + Phosphate [cytosol]. D-allose transport via ABC system (periplasm), encoded by IIHBOHIA_01123. MetaNetX MNXR95775.
- Agmatine [cytosol] + L-Arginine [periplasm] ⇌ Agmatine [periplasm] + L-Arginine [cytosol]. Arginine/agmatine antiport (periplasm), no gene assigned. Rhea 29651, 29652; MetaNetX MNXR95938.
- L-Arginine [periplasm] + ATP [cytosol] + H2O [cytosol] → ADP [cytosol] + L-Arginine [cytosol] + H+ [cytosol] + Phosphate [cytosol]. L-arginine transport via ABC system (periplasm) (EC 3.6.3.21), encoded by IIHBOHIA_02118 or IIHBOHIA_02120 or IIHBOHIA_02746 or (IIHBOHIA_02119 and IIHBOHIA_02120). Rhea 29879, 29880; MetaNetX MNXR95952.
- Arsenite [cytosol] + Sodium [periplasm] → Arsenite [periplasm] + Sodium [cytosol]. Arsenite transporter via sodium antiport (periplasm), encoded by IIHBOHIA_03978. MetaNetX MNXR96071.
- L-Aspartate [periplasm] + ATP [cytosol] + H2O [cytosol] → ADP [cytosol] + L-Aspartate [cytosol] + H+ [cytosol] + Phosphate [cytosol]. L-aspartate transport via ABC system (periplasm) (EC 3.6.3.21), encoded by IIHBOHIA_02108 or IIHBOHIA_02746 or (IIHBOHIA_02108 and IIHBOHIA_02746) or (IIHBOHIA_02108 and IIHBOHIA_02746 and IIHBOHIA_02748). Rhea 29039, 29040; MetaNetX MNXR96103.
- L-Aspartate [periplasm] + H+ [periplasm] → L-Aspartate [cytosol] + H+ [cytosol]. L-aspartate transport in via proton symport (periplasm), encoded by IIHBOHIA_00092. MetaNetX MNXR96106.
- Beta-Alanine [periplasm] + H+ [periplasm] → Beta-Alanine [cytosol] + H+ [cytosol]. Beta-alanine transport in via proton symport (periplasm), encoded by IIHBOHIA_02229. Rhea 29459, 29460; MetaNetX MNXR96212.
- Biliverdin cytosol [periplasm] ⇌ Biliverdin cytosol [cytosol]. Biliverdin transport via diffusion  periplasm to cytoplasm, no gene assigned.
- Butanol [periplasm] + H+ [periplasm] → Butanol [cytosol] + H+ [cytosol]. Butanol transport via proton symport (periplasm), no gene assigned. MetaNetX MNXR96339.
- ATP [cytosol] + Butanesulfonate [periplasm] + H2O [cytosol] → ADP [cytosol] + Butanesulfonate [cytosol] + H+ [cytosol] + Phosphate [cytosol]. Butanesulfonate transport via ABC system (periplasm), encoded by IIHBOHIA_00008 or IIHBOHIA_00009 or IIHBOHIA_03377 or IIHBOHIA_03773 or (IIHBOHIA_03375 and IIHBOHIA_03377) or (IIHBOHIA_03377 and IIHBOHIA_03774) or (IIHBOHIA_00008 and IIHBOHIA_00009 and IIHBOHIA_00010). MetaNetX MNXR96350.
- Benzyl alcohol [periplasm] + H+ [periplasm] → Benzyl alcohol [cytosol] + H+ [cytosol]. Benzyl alcohol transport in via proton symport (periplasm), no gene assigned. MetaNetX MNXR96360.
- Benzaldehyde [periplasm] + H+ [periplasm] → Benzaldehyde [cytosol] + H+ [cytosol]. Benzaldehyde transport in via proton symport (periplasm), no gene assigned. MetaNetX MNXR96363.
- Benzoate [periplasm] + H+ [periplasm] → Benzoate [cytosol] + H+ [cytosol]. Benzoate transport in via proton symport (periplasm), no gene assigned. MetaNetX MNXR96371.
- ATP [cytosol] + Calcium [periplasm] + H2O [cytosol] → ADP [cytosol] + Calcium [cytosol] + H+ [cytosol] + Phosphate [cytosol]. Calcium transport via ABC system (periplasm) (EC 3.6.3.8), encoded by IIHBOHIA_00466. Rhea 18105, 18106; MetaNetX MNXR96434.
- Cellobiose [extracellular space] + Phosphoenolpyruvate [cytosol] → 6-Phospho-beta-D-glucosyl-(1,4)-D-glucose [cytosol] + Pyruvate [cytosol]. Cellobiose transport via PEPPyr PTS, encoded by IIHBOHIA_00241. MetaNetX MNXR96586.
- ATP [cytosol] + Cys Gly [periplasm] + H2O [cytosol] → ADP [cytosol] + Cys Gly [cytosol] + H+ [cytosol] + Phosphate [cytosol]. L-Cysteinylglycine (Cys-Gly) transport via ABC system (periplasm), encoded by (IIHBOHIA_00138 and IIHBOHIA_00719 and IIHBOHIA_01946 and IIHBOHIA_01949) or (IIHBOHIA_00138 and IIHBOHIA_01226 and IIHBOHIA_01285 and IIHBOHIA_01949) or (IIHBOHIA_00138 and IIHBOHIA_00139 and IIHBOHIA_00719 and IIHBOHIA_01946 and IIHBOHIA_01949). MetaNetX MNXR96656.
- Trans-Cinnamate [cytosol] ⇌ Trans-Cinnamate [periplasm]. Cinnamic acid transport  diffusion  periplasm, no gene assigned.
- Chloramphenicol [periplasm] → Chloramphenicol [cytosol]. Chloramphenicol transport via diffusion  periplasm to cytosol, no gene assigned.
- CO2 [periplasm] ⇌ CO2 [cytosol]. CO2 transporter via diffusion (periplasm), spontaneous (no gene). MetaNetX MNXR96810.
- ATP [cytosol] + L-Carnitine [periplasm] + H2O [cytosol] → ADP [cytosol] + L-Carnitine [cytosol] + H+ [cytosol] + Phosphate [cytosol]. L-carnitine transport via ABC system (periplasm), encoded by IIHBOHIA_00874 or IIHBOHIA_02788 or IIHBOHIA_03960 or (IIHBOHIA_00874 and IIHBOHIA_02788) or (IIHBOHIA_03960 and IIHBOHIA_03961). Rhea 38719, 38720; MetaNetX MNXR96905.
- ATP [cytosol] + Chromate [periplasm] + H2O [cytosol] → ADP [cytosol] + Chromate [cytosol] + H+ [cytosol] + Phosphate [cytosol]. Chromate transport via ABC system (periplasm), encoded by IIHBOHIA_02785. MetaNetX MNXR96912.
- ATP [cytosol] + Crotonobetaine [periplasm] + H2O [cytosol] → ADP [cytosol] + Crotonobetaine [cytosol] + H+ [cytosol] + Phosphate [cytosol]. Crotonobetaine transport via ABC system (periplasm), encoded by IIHBOHIA_00874 or IIHBOHIA_02788 or (IIHBOHIA_00874 and IIHBOHIA_02788). MetaNetX MNXR96938.
- Crotonobetaine [periplasm] + H+ [periplasm] ⇌ Crotonobetaine [cytosol] + H+ [cytosol]. Cronobetaine outward transport (H+ antiport), no gene assigned. MetaNetX MNXR96939.
- ATP [cytosol] + Copper [periplasm] + H2O [cytosol] → ADP [cytosol] + Copper [cytosol] + H+ [cytosol] + Phosphate [cytosol]. Copper transport via ABC system (periplasm) (EC 3.6.3.4), encoded by IIHBOHIA_01338 and IIHBOHIA_01340 and IIHBOHIA_03427. Rhea 10376, 10377; MetaNetX MNXR96952.
- Hydrogen cyanide [periplasm] + H+ [periplasm] → Hydrogen cyanide [cytosol] + H+ [cytosol]. Cyanate transport via proton symport  periplasm, encoded by IIHBOHIA_00928.
- ATP [cytosol] + L-Cysteine [periplasm] + H2O [cytosol] → ADP [cytosol] + L-Cysteine [cytosol] + H+ [cytosol] + Phosphate [cytosol]. L-cysteine uptake via ABC system (periplasm) (EC 3.6.3.21), encoded by (IIHBOHIA_02120 and IIHBOHIA_03264) or (IIHBOHIA_02106 and IIHBOHIA_02107 and IIHBOHIA_03264). Rhea 29783, 29784; MetaNetX MNXR97025.
- Carbon monoxide [periplasm] ⇌ Carbon monoxide [cytosol]. Co transport via diffusion (periplasm to cytosol), spontaneous (no gene). MetaNetX MNXR96863.
- D-Alanine [periplasm] + ATP [cytosol] + H2O [cytosol] → ADP [cytosol] + D-Alanine [cytosol] + H+ [cytosol] + Phosphate [cytosol]. D-alanine transport via ABC peptide transporter, encoded by IIHBOHIA_02129 and IIHBOHIA_02131 and IIHBOHIA_02133.
- 1-deoxy-D-xylulose [periplasm] + H+ [periplasm] → 1-deoxy-D-xylulose [cytosol] + H+ [cytosol]. 1-deoxy-d-xyluose transport, no gene assigned. MetaNetX MNXR97834.
- ATP [cytosol] + Ethanesulfonate [periplasm] + H2O [cytosol] → ADP [cytosol] + Ethanesulfonate [cytosol] + H+ [cytosol] + Phosphate [cytosol]. Ethanesulfonate transport via ABC system (periplasm), encoded by IIHBOHIA_00008 or IIHBOHIA_00009 or IIHBOHIA_03773 or (IIHBOHIA_03375 and IIHBOHIA_03377) or (IIHBOHIA_03377 and IIHBOHIA_03774) or (IIHBOHIA_00008 and IIHBOHIA_00009 and IIHBOHIA_00010). MetaNetX MNXR97977.
- Ethanol [periplasm] ⇌ Ethanol [cytosol]. Ethanol reversible transport via diffusion (periplasm), spontaneous (no gene). Rhea 35267, 35268; MetaNetX MNXR97980.
- ATP [cytosol] + Coenzyme A [cytosol] + H+ [periplasm] + Isobutyrate [periplasm] → AMP [cytosol] + H+ [cytosol] + Isobutyryl-CoA [cytosol] + Diphosphate [cytosol]. Fatty-acid--CoA ligase (isobutanoate transport via vectoral Co-A coupling), no gene assigned. MetaNetX MNXR99199.
- ATP [cytosol] + Butyrate (n-C4:0) [periplasm] + Coenzyme A [cytosol] + H+ [periplasm] → AMP [cytosol] + Butanoyl-CoA [cytosol] + H+ [cytosol] + Diphosphate [cytosol]. Fatty-acid--CoA ligase (butanoate transport via vectoral Co-A coupling), no gene assigned. MetaNetX MNXR99201.
- 3-Methylbutanoic acid [periplasm] + ATP [cytosol] + Coenzyme A [cytosol] + H+ [periplasm] → AMP [cytosol] + H+ [cytosol] + Isovaleryl-CoA [cytosol] + Diphosphate [cytosol]. Fatty-acid--CoA ligase (isovalerate transport via vectoral Co-A coupling), no gene assigned. MetaNetX MNXR99202.
- ATP [cytosol] + Coenzyme A [cytosol] + H+ [periplasm] + Pentanoate [periplasm] → AMP [cytosol] + H+ [cytosol] + Diphosphate [cytosol] + Pentanoyl-CoA [cytosol]. Fatty-acid--CoA ligase (pentanoate / valerate transport via vectoral Co-A coupling), encoded by IIHBOHIA_00066. MetaNetX MNXR99203.
- Flavin adenine dinucleotide oxidized [cytosol] → Flavin adenine dinucleotide oxidized [periplasm]. FAD transporter, periplasm, encoded by IIHBOHIA_02362.
- Formaldehyde [periplasm] ⇌ Formaldehyde [cytosol]. Formaldehyde transport via diffusion (periplasm), spontaneous (no gene). MetaNetX MNXR99238.
- Iron (Fe3+) [periplasm] + GTP [cytosol] + H2O [cytosol] → Iron (Fe3+) [cytosol] + GDP [cytosol] + H+ [cytosol] + Phosphate [cytosol]. Iron (III) transport via ABC system (GTP) (periplasm), encoded by IIHBOHIA_01221. MetaNetX MNXR99513.
- ATP [cytosol] + Enterochelin [cytosol] + H2O [cytosol] → ADP [cytosol] + Enterochelin [periplasm] + H+ [cytosol] + Phosphate [cytosol]. Enterochelin transport2 via ABC system periplasm, encoded by IIHBOHIA_03419. MetaNetX MNXR99542.
- Enterochelin [cytosol] + H+ [periplasm] → Enterochelin [periplasm] + H+ [cytosol]. Enterochelin transport (secretion), encoded by IIHBOHIA_00572. Rhea 29435, 29436; MetaNetX MNXR99550.
- FMN C17H19N4O9P [cytosol] → FMN C17H19N4O9P [periplasm]. FMN transporter, periplasm, encoded by IIHBOHIA_02362.
- Formate [cytosol] → Formate [periplasm]. Formate transport via diffusion (cytoplasm to periplasm), no gene assigned. Rhea 29679, 29680; MetaNetX MNXR99620.
- D-Fructose [periplasm] + Phosphoenolpyruvate [cytosol] → D-Fructose 6-phosphate [cytosol] + Pyruvate [cytosol]. Fructose transport via PEP:Pyr PTS (f6p generating) (periplasm), encoded by IIHBOHIA_00241. MetaNetX MNXR99662.
- D-Fructose [periplasm] + Phosphoenolpyruvate [cytosol] → D-Fructose 1-phosphate [cytosol] + Pyruvate [cytosol]. D-fructose transport via PEP:Pyr PTS (periplasm), encoded by IIHBOHIA_00241 or IIHBOHIA_02901. MetaNetX MNXR99661.
- ATP [cytosol] + Sn-Glycero-3-phosphocholine [periplasm] + H2O [cytosol] → ADP [cytosol] + Sn-Glycero-3-phosphocholine [cytosol] + H+ [cytosol] + Phosphate [cytosol]. Sn-glycerol-3-phosphocholine transport via ABC system (periplasm), encoded by IIHBOHIA_00793 or IIHBOHIA_00795 or (IIHBOHIA_00793 and IIHBOHIA_00795) or (IIHBOHIA_00793 and IIHBOHIA_02177). MetaNetX MNXR99873.
- ATP [cytosol] + Sn-Glycero-3-phosphoethanolamine [periplasm] + H2O [cytosol] → ADP [cytosol] + Sn-Glycero-3-phosphoethanolamine [cytosol] + H+ [cytosol] + Phosphate [cytosol]. Sn-glycerol-3-phosphoethanolamine transport via ABC system (periplasm), encoded by IIHBOHIA_00793 or IIHBOHIA_00795 or (IIHBOHIA_00793 and IIHBOHIA_00795) or (IIHBOHIA_00793 and IIHBOHIA_02177). MetaNetX MNXR99883.
- ATP [cytosol] + Glycerophosphoglycerol [periplasm] + H2O [cytosol] → ADP [cytosol] + Glycerophosphoglycerol [cytosol] + H+ [cytosol] + Phosphate [cytosol]. Sn-glycerol-3-phosphoglycerol transport via ABC system (periplasm), encoded by IIHBOHIA_00793 or IIHBOHIA_00795 or (IIHBOHIA_00793 and IIHBOHIA_00795) or (IIHBOHIA_00793 and IIHBOHIA_02177). MetaNetX MNXR99885.
- ATP [cytosol] + Sn-Glycero-3-phospho-1-inositol [periplasm] + H2O [cytosol] → ADP [cytosol] + Sn-Glycero-3-phospho-1-inositol [cytosol] + H+ [cytosol] + Phosphate [cytosol]. Sn-glycerol-3-phosphoethanolamine transport via ABC system (periplasm), encoded by IIHBOHIA_00793 or IIHBOHIA_00795 or (IIHBOHIA_00793 and IIHBOHIA_00795) or (IIHBOHIA_00793 and IIHBOHIA_02177). MetaNetX MNXR99887.
- ATP [cytosol] + Glycerophosphoserine [periplasm] + H2O [cytosol] → ADP [cytosol] + Glycerophosphoserine [cytosol] + H+ [cytosol] + Phosphate [cytosol]. Sn-glycerol-3-phosphoserine transport via ABC system (periplasm), encoded by IIHBOHIA_00793 or IIHBOHIA_00795 or (IIHBOHIA_00793 and IIHBOHIA_00795) or (IIHBOHIA_00793 and IIHBOHIA_02177). MetaNetX MNXR99892.
- D-Galacturonate [periplasm] + H+ [periplasm] → D-Galacturonate [cytosol] + H+ [cytosol]. D-galacturonate transport via proton symport, reversible (periplasm), encoded by IIHBOHIA_02729. MetaNetX MNXR100020.
- ATP [cytosol] + D-Galactose [periplasm] + H2O [cytosol] → ADP [cytosol] + D-Galactose [cytosol] + H+ [cytosol] + Phosphate [cytosol]. D-galactose transport via ABC system (periplasm) (EC 3.6.3.17), encoded by IIHBOHIA_04006 or (IIHBOHIA_01785 and IIHBOHIA_01786) or (IIHBOHIA_01784 and IIHBOHIA_01785 and IIHBOHIA_01787) or (IIHBOHIA_01784 and IIHBOHIA_01785 and IIHBOHIA_01786 and IIHBOHIA_01787). MetaNetX MNXR100023.
- D-Glucosamine [periplasm] + Phosphoenolpyruvate [cytosol] → D-Glucosamine 6-phosphate [cytosol] + Pyruvate [cytosol]. D-glucosamine transport via PEP:Pyr PTS (periplasm), encoded by IIHBOHIA_00241. MetaNetX MNXR100034.
- D-Gluconate [periplasm] + H+ [periplasm] → D-Gluconate [cytosol] + H+ [cytosol]. D-gluconate transport via proton symport, reversible (periplasm), encoded by IIHBOHIA_02264. Rhea 28831, 28832; MetaNetX MNXR100209.
- D-Glucuronate [periplasm] + H+ [periplasm] → D-Glucuronate [cytosol] + H+ [cytosol]. D-glucuronate transport via proton symport, reversible (periplasm), encoded by IIHBOHIA_02729. Rhea 28955, 28956; MetaNetX MNXR100234.
- ATP [cytosol] + D-Glucose [periplasm] + H2O [cytosol] → ADP [cytosol] + D-Glucose [cytosol] + H+ [cytosol] + Phosphate [cytosol]. D-glucose transport via ABC system (periplasm) (EC 3.6.3.17), encoded by IIHBOHIA_04006 or (IIHBOHIA_03069 and IIHBOHIA_03070 and IIHBOHIA_03071). MetaNetX MNXR100236.
- D-Glucose [periplasm] + Phosphoenolpyruvate [cytosol] → D-Glucose 6-phosphate [cytosol] + Pyruvate [cytosol]. D-glucose transport via PEP:Pyr PTS (periplasm), encoded by IIHBOHIA_00241 or (IIHBOHIA_00241 and IIHBOHIA_02899) or (IIHBOHIA_00236 and IIHBOHIA_00241 and IIHBOHIA_02899) or (IIHBOHIA_00241 and IIHBOHIA_02899 and IIHBOHIA_02900). MetaNetX MNXR100237.
- D-Glucose [periplasm] + H+ [periplasm] → D-Glucose [cytosol] + H+ [cytosol]. D-glucose transport in via proton symport (periplasm), encoded by IIHBOHIA_02271. MetaNetX MNXR100238.
- ATP [cytosol] + L-Glutamine [periplasm] + H2O [cytosol] → ADP [cytosol] + L-Glutamine [cytosol] + H+ [cytosol] + Phosphate [cytosol]. L-glutamine transport via ABC system (periplasm) (EC 3.6.3.21), encoded by (IIHBOHIA_02117 and IIHBOHIA_02120) or (IIHBOHIA_02119 and IIHBOHIA_02120). Rhea 29895, 29896; MetaNetX MNXR100258.
- ATP [cytosol] + L-Glutamate [periplasm] + H2O [cytosol] → ADP [cytosol] + L-Glutamate [cytosol] + H+ [cytosol] + Phosphate [cytosol]. L-glutamate transport via ABC system (periplasm) (EC 3.6.3.21), encoded by IIHBOHIA_02108 or IIHBOHIA_02746 or (IIHBOHIA_02108 and IIHBOHIA_02746) or (IIHBOHIA_02108 and IIHBOHIA_02746 and IIHBOHIA_02748). Rhea 29035, 29036; MetaNetX MNXR100299.
- 4-Aminobutanoate [cytosol] + L-Glutamate [periplasm] ⇌ 4-Aminobutanoate [periplasm] + L-Glutamate [cytosol]. 4-aminobutyrate/glutamate antiport (periplasm), encoded by IIHBOHIA_00476. Rhea 28919, 28920; MetaNetX MNXR100276.
- 4-Aminobutanoate [periplasm] + H+ [periplasm] → 4-Aminobutanoate [cytosol] + H+ [cytosol]. 4-aminobutyrate transport in via proton symport (periplasm), encoded by IIHBOHIA_02229. Rhea 28915, 28916; MetaNetX MNXR94994.
- L-Glutamate [periplasm] + H+ [periplasm] → L-Glutamate [cytosol] + H+ [cytosol]. L-glutamate transport via proton symport, reversible (periplasm), encoded by IIHBOHIA_00092. MetaNetX MNXR100300.
- ATP [cytosol] + Glycerol 3-phosphate [periplasm] + H2O [cytosol] → ADP [cytosol] + Glycerol 3-phosphate [cytosol] + H+ [cytosol] + Phosphate [cytosol]. Sn-Glycerol 3-phosphate transport via ABC system (periplasm) (EC 3.6.3.20), encoded by IIHBOHIA_00793 or IIHBOHIA_00795 or (IIHBOHIA_00793 and IIHBOHIA_00795) or (IIHBOHIA_00793 and IIHBOHIA_02177). Rhea 21668, 21669; MetaNetX MNXR100320.
- Glycerol [cytosol] ⇌ Glycerol [periplasm]. Glycerol transport via channel (periplasm), spontaneous (no gene). Rhea 29675, 29676; MetaNetX MNXR100343.
- Guanine [periplasm] ⇌ Guanine [cytosol]. Guanine transport via diffusion (periplasm), no gene assigned. MetaNetX MNXR100465.
- H2O [periplasm] ⇌ H2O [cytosol]. H2O transport via diffusion (periplasm), encoded by IIHBOHIA_03353 (can also be spontaneous). Rhea 29667, 29668; MetaNetX MNXR98641.
- Hydrogen [periplasm] ⇌ Hydrogen [cytosol]. Hydrogen transport diffusion (periplasm), spontaneous (no gene). MetaNetX MNXR100495.
- 3 Hydroxy 4 acetylthiobutanoic acid [periplasm] ⇌ 3 Hydroxy 4 acetylthiobutanoic acid [cytosol]. S 3 Hydroxyacetylthio acid transport diffusion C40   periplasm, no gene assigned.
- ATP [cytosol] + H2O [cytosol] + L-Histidine [periplasm] → ADP [cytosol] + H+ [cytosol] + L-Histidine [cytosol] + Phosphate [cytosol]. L-histidine transport via ABC system (periplasm) (EC 3.6.3.21), encoded by IIHBOHIA_02120 or IIHBOHIA_02746. Rhea 29891, 29892; MetaNetX MNXR100644.
- Hypoxanthine [periplasm] ⇌ Hypoxanthine [cytosol]. Hypoxanthine transport (periplasm), no gene assigned. MetaNetX MNXR100749.
- ATP [cytosol] + H2O [cytosol] + Isethionic acid [periplasm] → ADP [cytosol] + H+ [cytosol] + Isethionic acid [cytosol] + Phosphate [cytosol]. Isethionate transport via ABC system (periplasm), encoded by IIHBOHIA_00008 or IIHBOHIA_00009 or IIHBOHIA_03377 or IIHBOHIA_03773 or (IIHBOHIA_03375 and IIHBOHIA_03377) or (IIHBOHIA_03377 and IIHBOHIA_03774) or (IIHBOHIA_00008 and IIHBOHIA_00009 and IIHBOHIA_00010). MetaNetX MNXR100880.
- H+ [periplasm] + Lactose [cytosol] → H+ [cytosol] + Lactose [periplasm]. Lactose transport via proton aniport (periplasm), encoded by IIHBOHIA_01299 or IIHBOHIA_03771. Rhea 28863, 28864; MetaNetX MNXR101026.
- L-Cysteate [periplasm] + ATP [cytosol] + H2O [cytosol] → L-Cysteate [cytosol] + ADP [cytosol] + H+ [cytosol] + Phosphate [cytosol]. L-cysteate transport via ABC system (periplasm), encoded by (IIHBOHIA_03375 and IIHBOHIA_03377) or (IIHBOHIA_03377 and IIHBOHIA_03774). MetaNetX MNXR101033.
- ATP [cytosol] + H2O [cytosol] + L-Leucine [periplasm] → ADP [cytosol] + H+ [cytosol] + L-Leucine [cytosol] + Phosphate [cytosol]. L-leucine transport via ABC system (periplasm), encoded by IIHBOHIA_02132 or IIHBOHIA_02746 or (IIHBOHIA_02129 and IIHBOHIA_02132) or (IIHBOHIA_02130 and IIHBOHIA_02132) or (IIHBOHIA_02133 and IIHBOHIA_02355) or (IIHBOHIA_02129 and IIHBOHIA_02130 and IIHBOHIA_02132) or (IIHBOHIA_02129 and IIHBOHIA_02131 and IIHBOHIA_02133) or (IIHBOHIA_02130 and IIHBOHIA_02131 and IIHBOHIA_02132) or (IIHBOHIA_02130 and IIHBOHIA_02132 and IIHBOHIA_02133) or (IIHBOHIA_00750 and IIHBOHIA_02129 and IIHBOHIA_02130 and IIHBOHIA_02131) or (IIHBOHIA_02129 and IIHBOHIA_02130 and IIHBOHIA_02131 and IIHBOHIA_02132) or (IIHBOHIA_02129 and IIHBOHIA_02130 and IIHBOHIA_02132 and IIHBOHIA_02133). Rhea 29807, 29808; MetaNetX MNXR101054.
- ATP [cytosol] + H2O [cytosol] + Maltohexaose [periplasm] → ADP [cytosol] + H+ [cytosol] + Maltohexaose [cytosol] + Phosphate [cytosol]. Maltohexaose transport via ABC system (periplasm), encoded by IIHBOHIA_01346 or IIHBOHIA_02144. MetaNetX MNXR101353.
- ATP [cytosol] + H2O [cytosol] + Maltose [periplasm] → ADP [cytosol] + H+ [cytosol] + Maltose [cytosol] + Phosphate [cytosol]. Maltose transport via ABC system (periplasm) (EC 3.6.3.19), encoded by IIHBOHIA_01346 or IIHBOHIA_02144. Rhea 22132, 22133; MetaNetX MNXR101362.
- Maltose [periplasm] + Phosphoenolpyruvate [cytosol] → Maltose 6'-phosphate [cytosol] + Pyruvate [cytosol]. Maltose transport via PEP:Pyr PTS (periplasm), encoded by (IIHBOHIA_00241 and IIHBOHIA_02899) or (IIHBOHIA_00236 and IIHBOHIA_00241 and IIHBOHIA_02899). MetaNetX MNXR101363.
- 2(alpha-D-Mannosyl)-D-glycerate [periplasm] + Phosphoenolpyruvate [cytosol] → 2(alpha-D-Mannosyl-6-phosphate)-D-glycerate [cytosol] + Pyruvate [cytosol]. 2-O-alpha-mannosyl-D-glycerate transport via PEP:Pyr PTS (periplasm), encoded by IIHBOHIA_00241. MetaNetX MNXR101394.
- D-Mannose [periplasm] + Phosphoenolpyruvate [cytosol] → D-Mannose 6-phosphate [cytosol] + Pyruvate [cytosol]. D-mannose transport via PEP:Pyr PTS (periplasm), encoded by IIHBOHIA_00241. MetaNetX MNXR101401.
- 5-Methylcytosine [periplasm] + H+ [periplasm] → 5-Methylcytosine [cytosol] + H+ [cytosol]. Cytosine transport in via proton symport  periplasm, no gene assigned.
- Methanol [periplasm] ⇌ Methanol [cytosol]. Methanol reversible transport via diffusion (periplasm), spontaneous (no gene). Rhea 34871, 34872; MetaNetX MNXR101464.